Organism: Rattus norvegicus
Category: Metabolic

Reactions and transport:
1. NADH + Dihydroxyacetone phosphate + Hydrogen Ion => NAD + Glycerol 3-phosphate; catalysed by Glycerol-3-phosphate dehydrogenase [NAD(+)], cytoplasmic (Gpd1l)
2. Heneicosanoyl-CoA + Glycerol 3-phosphate => Coenzyme A + LPA(21:0/0:0); catalysed by Glycerol-3-phosphate acyltransferase 2, mitochondrial (Gpat2)
3. Transport: LPA(21:0/0:0) [Mitochondrial Outer Membrane] => LPA(21:0/0:0) [Endoplasmic Reticulum Membrane]
4. Isopentadecanoyl-CoA + LPA(21:0/0:0) => Coenzyme A + PA(21:0/i-15:0); catalysed by 1-acylglycerol-3-phosphate O-acyltransferase 1
5. Water + PA(21:0/i-15:0) => DG(21:0/i-15:0/0:0) + Phosphate; catalysed by Lipin 2
6. Isodocosanoyl-CoA + DG(21:0/i-15:0/0:0) => Coenzyme A + TG(21:0/i-15:0/i-22:0); catalysed by Diacylglycerol O-acyltransferase (Dgat1)

Linked pathways:
Glycolysis via Dihydroxyacetone phosphate

Proteins:
Glycerol-3-phosphate dehydrogenase [NAD(+)] (Gpd1l, D3ZAP9); Glycerol-3-phosphate acyltransferase 2, mitochondrial (Gpat2, D3ZI76); 1-acylglycerol-3-phosphate O-acyltransferase 1; Lipin 2; Diacylglycerol O-acyltransferase 1 (Dgat1, Q9ERM3)

Metabolites:
Coenzyme A; DG(21:0/i-15:0/0:0); Dihydroxyacetone phosphate; Glycerol 3-phosphate; Heneicosanoyl-CoA; Hydrogen Ion; Isodocosanoyl-CoA; Isopentadecanoyl-CoA; LPA(21:0/0:0); NAD; NADH; PA(21:0/i-15:0); Phosphate; TG(21:0/i-15:0/i-22:0); Water

Summary:
A triglyceride (TG, triacylglycerol, TAG, or triacylglyceride) is an ester derived from glycerol and three fatty acids. Triglycerides are the main constituents of body fat in humans and other animals, as well as vegetable fat. They are also present in the blood to enable the bidirectional transference of adipose fat and blood glucose from the liver, and are a major component of human skin oils (Wikipedia). De novo biosynthesis of triglycerides is also known as the phosphatidic acid pathway, and it is mainly associated with the liver and adipose tissue. All membrane-localized enzymes are coloured dark green in the image. First, dihydroxyacetone phosphate (or glycerone phosphate) from glycolysis is used by the cytosolic enzyme glycerol-3-phosphate dehydrogenase [NAD(+)] to synthesize sn-glycerol 3-phosphate. Second, the mitochondrial outer membrane enzyme glycerol-3-phosphate acyltransferase esterifies an acyl-group to the sn-1 position of sn-glycerol 3-phosphate to form 1-acyl-sn-glycerol 3-phosphate (lysophosphatidic acid or LPA). The next three steps are localized to the endoplasmic reticulum membrane. The enzyme 1-acyl-sn-glycerol-3-phosphate acyltransferase converts LPA into phosphatidic acid (1,2-diacyl-sn-glycerol 3-phosphate) by esterifying an acyl-group to the sn-2 position of the glycerol backbone. Next, magnesium-dependent phosphatidate phosphatase catalyzes the conversion of phosphatidic acid into diacylglycerol. Last, the enzyme diacylglycerol O-acyltransferase synthesizes triacylglycerol from diacylglycerol and a fatty acyl-CoA.

Pathway: De Novo Triacylglycerol Biosynthesis TG(21:0/i-15:0/i-22:0) (SMP0106015, PW107056)